PTS transporter in Pseudomonas aeruginosa PAO1
Subsystem of genome-scale metabolic model for Pseudomonas aeruginosa PAO1 (medeirosfilho1/Integration-paeruginosa), a genome-scale metabolic model of Pseudomonas aeruginosa PAO1. It holds 4 reactions and 5 genes.

1. Trehalose import via PTS system (periplasm to cytoplasm, irreversible)
   Phosphoenolpyruvate [cytosol] + TRHL [periplasm] -> Pyruvate [cytosol] + Trehalose 6-phosphate [cytosol]
   Note: PROTEIN_ASSOCIATION: null
PROTEIN_CLASS: 2.7.1.69
SOURCE: iMO1056
DGR: -9.11
DGR_ERROR: 0.64
KEGG: null
METACYC: null
BIGG: TREpts
IMO1056: TREpts
KEGG_PATHWAY: null
METACYC_PATHWAY: null
MODELSEED_PATHWAY: null
REFERENCES: null

2. N-Acetyl-D-glucosamine import via PTS system (periplasm to cytoplasm, irreversible)
   Phosphoenolpyruvate [cytosol] + N-Acetyl-D-glucosamine [periplasm] -> Pyruvate [cytosol] + N-Acetyl-D-glucosamine 6-phosphate [cytosol]
   Genes: PA3760 and PA3761
   Note: PROTEIN_ASSOCIATION: PA3760 and PA3761
PROTEIN_CLASS: 4.A
SOURCE: Opt208964
DGR: -9.11
DGR_ERROR: 0.64
KEGG: null
METACYC: null
BIGG: ACGApts
IMO1056: null
KEGG_PATHWAY: null
METACYC_PATHWAY: null
MODELSEED_PATHWAY: null
REFERENCES: null

3. D-Fructose import via PTS system (periplasm to cytoplasm, irreversible)
   Phosphoenolpyruvate [cytosol] + D-Fructose [periplasm] -> Pyruvate [cytosol] + D-fructose-1-phosphate [cytosol]
   Genes: fruA [PA3560] and fruI [PA3562]
   Note: PROTEIN_ASSOCIATION: FruA and FruI
PROTEIN_CLASS: 2.7.1.69
SOURCE: iMO1056|Opt208964
DGR: -9.11
DGR_ERROR: 0.64
KEGG: null
METACYC: null
BIGG: FRUpts
IMO1056: FRUpts
KEGG_PATHWAY: null
METACYC_PATHWAY: null
MODELSEED_PATHWAY: null
REFERENCES: null

4. N-acetylmuramate transport via PTS system (periplasm)
   Phosphoenolpyruvate [cytosol] + N-Acetylmuramate [periplasm] -> Pyruvate [cytosol] + MurNAc 6-phosphate [cytosol]
   Genes: PA3760 and PA3761 and PA3762
   Note: PROTEIN_ASSOCIATION: PA3760 and PA3761 and PA3762
PROTEIN_CLASS: null
SOURCE: Curation
DGR: -9.11
DGR_ERROR: 0.64
KEGG: R08555
METACYC: null
BIGG: ACMUMptspp
IMO1056: null
KEGG_PATHWAY: null
METACYC_PATHWAY: null
MODELSEED_PATHWAY: null
REFERENCES: null

Genes: PA3760, PA3761, fruA, fruI, PA3762